One subsystem of AGORA2 Acinetobacter calcoaceticus ANC 3811, a genome-scale metabolic model of Acinetobacter calcoaceticus ANC 3811, version 2.01: 4 reactions and 8 genes.

- 2-Dehydro-3-deoxy-D-galactonate 6-phosphate ⇌ Glyceraldehyde 3-phosphate + Pyruvate in the cytosol. 2-dehydro-3-deoxy-6-phosphogalactonate aldolase (EC 4.1.2.21), encoded by WP_016137718.1 or F935_RS03960.
- D-Glucose 1-phosphate + H+ + UTP ⇌ Diphosphate + UDPglucose in the cytosol. UTP-Glucose-1-Phosphate Uridylyltransferase (EC 2.7.7.9), encoded by F935_RS14970 or WP_016139655.1.
- UDPglucose ⇌ UDP-D-galactose(2-) in the cytosol. UDPglucose 4-Epimerase (EC 5.1.3.2), encoded by F935_RS04795 or F935_RS14955 or WP_016137869.1.
- 1,4-Lactone + H2O ⇌ 4-Hydroxyacid + H+ in the cytosol. 1,4-Lactone hydroxyacylhydrolase, encoded by pth.

Genes: WP_016137718.1, F935_RS03960, F935_RS14970, WP_016139655.1, pth, F935_RS04795, F935_RS14955, WP_016137869.1

Subsystem: Galactose metabolism